A KEGG organism pathway
Organism: Ruegeria sp. AD91A (Prokaryotes > Bacteria > Alphaproteobacteria > Ruegeria)
Genes are placed on KEGG's reference pathway by orthology. The organism may not use every step.

## Reaction sequence 1
Step 1: L-Serine <=> O-Acetyl-L-serine. L-Serine + Acetyl-CoA <=> O-Acetyl-L-serine + CoA (R00586, EC 2.3.1.30). Catalysed by serine O-acetyltransferase: cysE (D1823_03495).
Step 2: O-Acetyl-L-serine + Hydrogen sulfide => L-Cysteine. O-Acetyl-L-serine + Hydrogen sulfide <=> L-Cysteine + Acetate (R00897, EC 2.5.1.47). Catalysed by cysteine synthase: D1823_01845, D1823_13495, D1823_13765, D1823_06730.

## Reaction sequence 2 (genes listed for only part of it)
Step 1: L-Aspartate => 4-Phospho-L-aspartate. ATP + L-Aspartate <=> ADP + 4-Phospho-L-aspartate (R00480, EC 2.7.2.4). Catalysed by aspartate kinase: D1823_09480.
Step 2: 4-Phospho-L-aspartate => L-Aspartate 4-semialdehyde. L-Aspartate 4-semialdehyde + Orthophosphate + NADP+ <=> 4-Phospho-L-aspartate + NADPH + H+ (R02291, EC 1.2.1.11). Catalysed by aspartate-semialdehyde dehydrogenase: D1823_15150.
Step 3: L-Aspartate 4-semialdehyde <=> L-Homoserine. L-Homoserine + NAD+ <=> L-Aspartate 4-semialdehyde + NADH + H+ (R01773, EC 1.1.1.3). Catalysed by homoserine dehydrogenase: D1823_08070. Alternatively: L-Homoserine + NADP+ <=> L-Aspartate 4-semialdehyde + NADPH + H+ (R01775, EC 1.1.1.3). Catalysed by homoserine dehydrogenase: D1823_08070.
Step 4: L-Homoserine <=> O-Succinyl-L-homoserine. Succinyl-CoA + L-Homoserine <=> CoA + O-Succinyl-L-homoserine (R01777, EC 2.3.1.46). Catalysed by homoserine O-succinyltransferase/O-acetyltransferase: D1823_06395.
Step 5: O-Succinyl-L-homoserine => L-Cystathionine. Reaction R03260. No gene is listed for this step.
Step 6: From the product of step 3: L-Homoserine => O-Phospho-L-homoserine. Reaction R01771. No gene is listed for this step.
Step 7: O-Phospho-L-homoserine => L-Cystathionine. Reaction R13363. No gene is listed for this step.
Step 8: L-Cystathionine => L-Homocysteine. L-Cystathionine + H2O <=> L-Homocysteine + Ammonia + Pyruvate (R01286, EC 4.4.1.13). Catalysed by cysteine-S-conjugate beta-lyase: D1823_10655.
Step 9: L-Homocysteine => L-Methionine. 5-Methyltetrahydrofolate + L-Homocysteine <=> Tetrahydrofolate + L-Methionine (R00946, EC 2.1.1.13). Catalysed by 5-methyltetrahydrofolate--homocysteine methyltransferase: D1823_05055, bmt (D1823_05930). Alternatively: 5-Methyltetrahydropteroyltri-L-glutamate + L-Homocysteine <=> Tetrahydropteroyltri-L-glutamate + L-Methionine (R04405, EC 2.1.1.14). Catalysed by 5-methyltetrahydropteroyltriglutamate--homocysteine methyltransferase: D1823_18800.

## Reaction sequence 3 (genes listed for only part of it)
Step 1: L-Methionine => S-Adenosyl-L-methionine. Orthophosphate + Diphosphate + S-Adenosyl-L-methionine <=> ATP + L-Methionine + H2O (R00177, EC 2.5.1.6). Catalysed by S-adenosylmethionine synthetase: D1823_10095.
Step 2: S-Adenosyl-L-methionine => S-Adenosyl-L-homocysteine. Reaction R04858. No gene is listed for this step.
Step 3: S-Adenosyl-L-homocysteine => L-Homocysteine. S-Adenosyl-L-homocysteine + H2O <=> Adenosine + L-Homocysteine (R00192, EC 3.13.2.1). Catalysed by adenosylhomocysteinase: D1823_14585.
Step 4: L-Serine + L-Homocysteine => L-Cystathionine. Reaction R01290. No gene is listed for this step.

## Further reactions
- 5'-Methylthioadenosine => S-Methyl-5-thio-D-ribose 1-phosphate. 5'-Methylthioadenosine + Orthophosphate <=> Adenine + S-Methyl-5-thio-D-ribose 1-phosphate (R01402, EC 2.4.2.28). Catalysed by 5'-methylthioadenosine phosphorylase: D1823_09535; purine-nucleoside/S-methyl-5'-thioadenosine phosphorylase / adenosine deaminase: pgeF (D1823_00035).
- S-Methyl-5-thio-D-ribose 1-phosphate <=> S-Methyl-5-thio-D-ribulose 1-phosphate (R04420, EC 5.3.1.23). Catalysed by methylthioribose-1-phosphate isomerase: mtnA (D1823_19305).
- L-Cystathionine <=> L-Cysteine. L-Cystathionine + H2O <=> L-Cysteine + Ammonia + 2-Oxobutanoate (R01001, EC 4.4.1.1). Catalysed by cystathionine gamma-lyase: D1823_16575.
- L-Methionine => Methanethiol. L-Methionine + H2O <=> Methanethiol + Ammonia + 2-Oxobutanoate (R00654, EC 4.4.1.11). Catalysed by methionine-gamma-lyase: D1823_21370.
- Methanethiol => L-Methionine. O-Acetyl-L-homoserine + Methanethiol <=> L-Methionine + Acetate (R00651, EC 2.5.1.49). Catalysed by O-acetylhomoserine (thiol)-lyase: D1823_07220.
- S-Adenosyl-L-methionine => N-Acyl-L-homoserine lactone + 5'-Methylthioadenosine. Acyl-[acyl-carrier protein] + S-Adenosyl-L-methionine <=> Acyl-carrier protein + 5'-Methylthioadenosine + N-Acyl-L-homoserine lactone (R08940, EC 2.3.1.184). Catalysed by acyl homoserine lactone synthase: D1823_12070.
- L-Homoserine => O-Acetyl-L-homoserine. Acetyl-CoA + L-Homoserine <=> CoA + O-Acetyl-L-homoserine (R01776, EC 2.3.1.31). Catalysed by homoserine O-succinyltransferase/O-acetyltransferase: D1823_06395.
- O-Acetyl-L-homoserine => L-Homocysteine. O-Acetyl-L-homoserine + Hydrogen sulfide <=> L-Homocysteine + Acetate (R01287, EC 2.5.1.49). Catalysed by O-acetylhomoserine (thiol)-lyase: D1823_07220.
- O-Acetyl-L-homoserine => L-Homocysteine. O-Acetyl-L-homoserine + Thiosulfate + Thioredoxin + H+ <=> L-Homocysteine + Sulfite + Thioredoxin disulfide + Acetate (R02026). Catalysed by O-acetylhomoserine (thiol)-lyase: D1823_07220.
- 2-Oxobutanoate <=> (S)-2-Aminobutanoate. (S)-2-Aminobutanoate + 2-Oxoglutarate <=> 2-Oxobutanoate + L-Glutamate (R10991, EC 2.6.1.42). Catalysed by branched-chain amino acid aminotransferase: D1823_11995, D1823_15220.
- (S)-2-Aminobutanoate => gamma-L-Glutamyl-L-2-aminobutyrate. ATP + L-Glutamate + (S)-2-Aminobutanoate <=> ADP + Orthophosphate + gamma-L-Glutamyl-L-2-aminobutyrate (R10993, EC 6.3.2.2). Catalysed by glutamate---cysteine ligase: D1823_12655.
- gamma-L-Glutamyl-L-2-aminobutyrate => Ophthalmate. ATP + gamma-L-Glutamyl-L-2-aminobutyrate + Glycine <=> ADP + Orthophosphate + Ophthalmate (R10994, EC 6.3.2.3). Catalysed by glutathione synthase: D1823_11955.
- O-Succinyl-L-homoserine => L-Homocysteine. O-Succinyl-L-homoserine + Hydrogen sulfide <=> L-Homocysteine + Succinate (R01288, EC 2.5.1.-). Catalysed by O-succinylhomoserine sulfhydrylase: metZ (D1823_07595).
- L-Cysteine <=> Pyruvate. L-Cysteine + H2O <=> Hydrogen sulfide + Pyruvate + Ammonia (R00782, EC 4.4.1.1, 4.4.1.13). Catalysed by cystathionine gamma-lyase: D1823_16575; cysteine-S-conjugate beta-lyase: D1823_10655.
- 3-Sulfino-L-alanine <=> L-Alanine + Sulfur dioxide (R00863, EC 4.1.1.12). Catalysed by aspartate 4-decarboxylase: D1823_08915.
- 3-Sulfino-L-alanine => 3-Sulfinylpyruvate. 3-Sulfino-L-alanine + 2-Oxoglutarate <=> 3-Sulfinylpyruvate + L-Glutamate (R02619, EC 2.6.1.1). Catalysed by aspartate aminotransferase: D1823_12905, D1823_02775, D1823_18890; aspartate aminotransferase: D1823_14200.
- Mercaptopyruvate => Pyruvate. Mercaptopyruvate + Thioredoxin <=> Hydrogen sulfide + Pyruvate + Thioredoxin disulfide (R03105, EC 2.8.1.2). Catalysed by thiosulfate/3-mercaptopyruvate sulfurtransferase: D1823_14205.
- L-Cysteine <=> Mercaptopyruvate. L-Cysteine + 2-Oxoglutarate <=> Mercaptopyruvate + Glutamate (R00896, EC 2.6.1.1). Catalysed by aspartate aminotransferase: D1823_12905, D1823_02775, D1823_18890; aspartate aminotransferase: D1823_14200.
- L-Cysteate <=> 3-Sulfopyruvate. L-Cysteate + 2-Oxoglutarate <=> 3-Sulfopyruvate + L-Glutamate (R02433, EC 2.6.1.1). Catalysed by aspartate aminotransferase: D1823_12905, D1823_02775, D1823_18890; aspartate aminotransferase: D1823_14200.
- L-Cysteate => HSO3- + Pyruvate. L-Cysteate + H2O <=> Pyruvate + HSO3- + Ammonia (R07634, EC 4.4.1.25). Catalysed by L-cysteate sulfo-lyase: D1823_13230, D1823_20180.
- L-Cystine => Thiocysteine. L-Cystine + H2O <=> Pyruvate + Ammonia + Thiocysteine (R02408, EC 4.4.1.1, 4.4.1.13). Catalysed by cystathionine gamma-lyase: D1823_16575; cysteine-S-conjugate beta-lyase: D1823_10655.
- L-Serine => Dehydroalanine. L-Serine <=> Dehydroalanine + H2O (R00590, EC 4.3.1.17). Catalysed by L-serine dehydratase: D1823_07795.
- O-Phospho-L-serine <=> 3-Phosphonooxypyruvate. O-Phospho-L-serine + 2-Oxoglutarate <=> 3-Phosphonooxypyruvate + L-Glutamate (R04173, EC 2.6.1.52). Catalysed by phosphoserine aminotransferase: D1823_16500.
- 3-Phosphonooxypyruvate <=> 3-Phospho-D-glycerate. 3-Phospho-D-glycerate + NAD+ <=> 3-Phosphonooxypyruvate + NADH + H+ (R01513, EC 1.1.1.95). Catalysed by D-3-phosphoglycerate dehydrogenase / 2-oxoglutarate reductase: D1823_00705, D1823_11245, D1823_16505.
- O-Phospho-L-serine => L-Cysteine. O-Phospho-L-serine + Hydrogen sulfide <=> L-Cysteine + Orthophosphate (R07274, EC 2.5.1.47). Catalysed by cysteine synthase: D1823_01845, D1823_13495, D1823_13765, D1823_06730.
- L-Methionine S-oxide => L-Methionine. L-Methionine + Thioredoxin disulfide + H2O <=> L-Methionine S-oxide + Thioredoxin (R02025, EC 1.8.4.14). Catalysed by L-methionine (R)-S-oxide reductase: D1823_16965.
- (2R)-3-Sulfolactate <=> 3-Sulfopyruvate. (2R)-3-Sulfolactate + NAD+ <=> 3-Sulfopyruvate + NADH + H+ (R07136, EC 1.1.1.37). Catalysed by malate dehydrogenase: D1823_08245, mdh (D1823_12185).
- (2R)-3-Sulfolactate <=> 3-Sulfopyruvate. (2R)-3-Sulfolactate + NADP+ <=> 3-Sulfopyruvate + NADPH + H+ (R07137, EC 1.1.1.338). Catalysed by (2R)-3-sulfolactate dehydrogenase (NADP+): D1823_14280.
- D-Cysteate + H2O <=> Pyruvate + HSO3- + Ammonia (R13759). Catalysed by L-cysteate sulfo-lyase: D1823_13230, D1823_20180.

## Compounds on the reference map, across all species
S-Adenosyl-L-methionine; S-Adenosyl-L-homocysteine; Pyruvate; L-Alanine; L-Aspartate; Glutathione; Sulfate; L-Serine; L-Methionine; Sulfite; L-Cysteine; 2-Oxobutanoate; L-Homocysteine; 5'-Methylthioadenosine; 3-Phospho-D-glycerate; L-Homoserine; Hydrogen sulfide; Methanethiol; L-Aspartate 4-semialdehyde; L-Cystine; L-Cysteate; 3-Sulfino-L-alanine; D-Cysteine; Mercaptopyruvate; O-Acetyl-L-serine; O-Phospho-L-serine; O-Acetyl-L-homoserine; O-Phospho-L-homoserine; O-Succinyl-L-homoserine; S-Adenosylmethioninamine; 4-Methylthio-2-oxobutanoic acid; 1-Aminocyclopropane-1-carboxylate; L-Homocystine; Thiocysteine; Dehydroalanine; L-Cystathionine; (S)-2-Aminobutanoate; L-Methionine S-oxide; 4-Phospho-L-aspartate; 5-Methylthio-D-ribose; N-Formylmethionine; 3-Phosphonooxypyruvate; S-Inosyl-L-homocysteine; S-Ribosyl-L-homocysteine; S-Methyl-5-thio-D-ribose 1-phosphate; S-Methyl-5-thio-D-ribulose 1-phosphate; Nicotianamine; Aminoacyl-L-methionine; S-Glutathionyl-L-cysteine; 3-Sulfinylpyruvate; 3-Sulfopyruvate; 3-Mercaptolactate; S-Sulfo-L-cysteine; Ethylene; 3-(Methylthio)propanoate; Sulfur dioxide; 1-Deoxy-D-xylulose 5-phosphate; HSO3-; (S)-3-Sulfolactate; (2R)-3-Sulfolactate; 1,2-Dihydroxy-5-(methylthio)pent-1-en-3-one; 2,3-Diketo-5-methylthiopentyl-1-phosphate; 2-Hydroxy-3-keto-5-methylthiopentenyl-1-phosphate; N-Acyl-L-homoserine lactone; 5'-S-Methyl-5'-thioinosine; gamma-L-Glutamyl-L-2-aminobutyrate; Ophthalmate; S-Methyl-1-thio-D-xylulose 5-phosphate

Name of this pathway: Cysteine and methionine metabolism - Ruegeria sp. AD91A
KEGG pathway rua00270
Class: Metabolism > Amino acid metabolism

Cysteine and methionine are sulfur-containing amino acids. Cysteine is synthesized from serine through different pathways in different organism groups. In bacteria and plants, cysteine is converted from serine (via acetylserine) by transfer of hydrogen sulfide. In animals, methionine-derived homocysteine is used as sulfur source and its condensation product with serine (cystathionine) is converted to cysteine. Cysteine is metabolized to pyruvate in multiple routes. Methionine is an essential amino acid, which animals cannot synthesize. In bacteria and plants, methionine is synthesized from aspartate. S-Adenosylmethionine (SAM), synthesized from methionine and ATP, is a methyl group donor in many important transfer reactions including DNA methylation for regulation of gene expression. SAM may also be used to regenerate methionine in the methionine salvage pathway.

## Modules complete in this genome
- Cysteine biosynthesis, serine => cysteine (M00021)

## Related pathways
- Glycolysis / Gluconeogenesis; Alanine, aspartate and glutamate metabolism; Glycine, serine and threonine metabolism; Valine, leucine and isoleucine biosynthesis; Taurine and hypotaurine metabolism; Glutathione metabolism; Pyruvate metabolism; Propanoate metabolism; Pantothenate and CoA biosynthesis; Terpenoid backbone biosynthesis; Sulfur metabolism
